One subsystem of Generic genome-scale metabolic model of Homo sapiens (QuantitativeBiology/ai-hackathon-humangem), a genome-scale metabolic model of Homo sapiens: 4018 reactions and 538 genes (part 12 of 24).

1547. transport of globotriaosylceramide (cytosol to lysosome)
   globotriaosylceramide [cytosol] ⇌ globotriaosylceramide [lysosome]

1548. transport of GM1 (cytosol to lysosome)
   GM1 [cytosol] ⇌ GM1 [lysosome]

1549. transport of psychosine (cytosol to lysosome)
   psychosine [cytosol] ⇌ psychosine [lysosome]
   MetaNetX MNXR158397

1550. transport of PAPS (cytosol to lysosome)
   PAPS [cytosol] ⇌ PAPS [lysosome]
   MetaNetX MNXR188617

1551. transport of 5(S)-HPETE (cytosol to mitochondria)
   5(S)-HPETE [cytosol] ⇌ 5(S)-HPETE [mitochondria]
   MetaNetX MNXR100689

1552. transport of 5(S)-HETE (cytosol to endoplasmic reticulum)
   5(S)-HETE [cytosol] → 5(S)-HETE [endoplasmic reticulum]
   MetaNetX MNXR154947

1553. transport of GSH (cytosol to endoplasmic reticulum)
   GSH [cytosol] ⇌ GSH [endoplasmic reticulum]
   Rhea 74819; MetaNetX MNXR100449

1554. Lipid, Flip-Flop Intracellular Transport, EC 6.3.2.17
   farnesyl-PP [peroxisome] ⇌ farnesyl-PP [cytosol]
   Evidence: PMID 12840657
   MetaNetX MNXR198627

1555. Transport of Farnesyl Diphosphate into the Endoplasmic Reticulum
   farnesyl-PP [cytosol] ⇌ farnesyl-PP [endoplasmic reticulum]
   MetaNetX MNXR198627
   Note: required for cholesterol synthesis in E.R.

1556. Lipid, Flip-Flop Intracellular Transport, EC 6.3.2.17
   farnesyl-PP [peroxisome] ⇌ farnesyl-PP [endoplasmic reticulum]
   Evidence: PMID 12121718, 12840657, 14713247
   MetaNetX MNXR198627

1557. Blood Group Intracellular Transport
   Ley Glycolipid [extracellular] ⇌ Ley Glycolipid [cytosol]
   MetaNetX MNXR99686

1558. Blood Group Intracellular Transport
   Ley Glycolipid [Golgi apparatus] ⇌ Ley Glycolipid [cytosol]
   MetaNetX MNXR99686

1559. transport of acetyl-CoA (cytosol to nucleus)
   acetyl-CoA [cytosol] ⇌ acetyl-CoA [nucleus]
   Rhea 75039; MetaNetX MNXR190521

1560. transport of H+ (cytosol to nucleus)
   H+ [cytosol] ⇌ H+ [nucleus]
   Rhea 34982, 34979; MetaNetX MNXR02

1561. transport of 20-COOH-LTB4 (cytosol to peroxisome)
   20-COOH-LTB4 [cytosol] ⇌ 20-COOH-LTB4 [peroxisome]

1562. transport of 5-oxo-6-trans-LTB4 (cytosol to endoplasmic reticulum)
   5-oxo-6-trans-LTB4 [cytosol] ⇌ 5-oxo-6-trans-LTB4 [endoplasmic reticulum]
   MetaNetX MNXR205250

1563. transport of 5-oxo-6-trans-LTB4 (cytosol to peroxisome)
   5-oxo-6-trans-LTB4 [cytosol] ⇌ 5-oxo-6-trans-LTB4 [peroxisome]
   MetaNetX MNXR205250

1564. transport of 5-oxo-6-trans-LTB4 (cytosol to mitochondria)
   5-oxo-6-trans-LTB4 [cytosol] ⇌ 5-oxo-6-trans-LTB4 [mitochondria]
   MetaNetX MNXR205250

1565. transport of 3-oxo-10(R)-hydroxy-octadeca... (cytosol to peroxisome)
   3-oxo-10(R)-hydroxy-octadeca-(6E,8E,12Z)-trienoate [cytosol] ⇌ 3-oxo-10(R)-hydroxy-octadeca-(6E,8E,12Z)-trienoate [peroxisome]

1566. transport of 3-oxo-10(R)-hydroxy-octadeca... (cytosol to mitochondria)
   3-oxo-10(R)-hydroxy-octadeca-(6E,8E,12Z)-trienoate [cytosol] ⇌ 3-oxo-10(R)-hydroxy-octadeca-(6E,8E,12Z)-trienoate [mitochondria]

1567. transport of 5-oxo-(6E)-12-epi-LTB4 (cytosol to mitochondria)
   5-oxo-(6E)-12-epi-LTB4 [cytosol] ⇌ 5-oxo-(6E)-12-epi-LTB4 [mitochondria]
   MetaNetX MNXR205256

1568. transport of 5-oxo-(6E)-12-epi-LTB4 (cytosol to peroxisome)
   5-oxo-(6E)-12-epi-LTB4 [cytosol] ⇌ 5-oxo-(6E)-12-epi-LTB4 [peroxisome]
   MetaNetX MNXR205256

1569. transport of 5-oxo-(6E)-12-epi-LTB4 (cytosol to endoplasmic reticulum)
   5-oxo-(6E)-12-epi-LTB4 [cytosol] ⇌ 5-oxo-(6E)-12-epi-LTB4 [endoplasmic reticulum]
   MetaNetX MNXR205256

1570. transport of 3-oxo-10(S)-hydroxy-octadeca... (cytosol to peroxisome)
   3-oxo-10(S)-hydroxy-octadeca-(6E,8E,12Z)-trienoate [cytosol] ⇌ 3-oxo-10(S)-hydroxy-octadeca-(6E,8E,12Z)-trienoate [peroxisome]

1571. transport of 3-oxo-10(S)-hydroxy-octadeca... (cytosol to mitochondria)
   3-oxo-10(S)-hydroxy-octadeca-(6E,8E,12Z)-trienoate [cytosol] ⇌ 3-oxo-10(S)-hydroxy-octadeca-(6E,8E,12Z)-trienoate [mitochondria]

1572. transport of 10,11-dihydro-20-trihydroxy-LTB4 (cytosol to endoplasmic reticulum)
   10,11-dihydro-20-trihydroxy-LTB4 [endoplasmic reticulum] → 10,11-dihydro-20-trihydroxy-LTB4 [cytosol]
   MetaNetX MNXR205259

1573. transport of 20-COOH-10,11-dihydro-LTB4 (cytosol to peroxisome)
   20-COOH-10,11-dihydro-LTB4 [cytosol] ⇌ 20-COOH-10,11-dihydro-LTB4 [peroxisome]
   MetaNetX MNXR158404

1574. transport of 20-COOH-10,11-dihydro-LTB4 (cytosol to mitochondria)
   20-COOH-10,11-dihydro-LTB4 [cytosol] ⇌ 20-COOH-10,11-dihydro-LTB4 [mitochondria]
   MetaNetX MNXR158404

1575. transport of 20-CoA-20-oxo-LTB4 (cytosol to endoplasmic reticulum)
   20-CoA-20-oxo-LTB4 [cytosol] ⇌ 20-CoA-20-oxo-LTB4 [endoplasmic reticulum]

1576. transport of 10,11-dihydro-LTB4-CoA (cytosol to mitochondria)
   10,11-dihydro-LTB4-CoA [cytosol] → 10,11-dihydro-LTB4-CoA [mitochondria]

1577. transport of 10,11-dihydro-LTB4-CoA (cytosol to peroxisome)
   10,11-dihydro-LTB4-CoA [cytosol] → 10,11-dihydro-LTB4-CoA [peroxisome]

1578. transport of 10,11-dihydro-LTB4-CoA (cytosol to endoplasmic reticulum)
   10,11-dihydro-LTB4-CoA [cytosol] → 10,11-dihydro-LTB4-CoA [endoplasmic reticulum]

1579. transport of 10,11-dihydro-12-epi-LTB4 (cytosol to peroxisome)
   10,11-dihydro-12-epi-LTB4 [cytosol] ⇌ 10,11-dihydro-12-epi-LTB4 [peroxisome]
   MetaNetX MNXR205265

1580. transport of 10,11-dihydro-12-epi-LTB4 (cytosol to mitochondria)
   10,11-dihydro-12-epi-LTB4 [cytosol] ⇌ 10,11-dihydro-12-epi-LTB4 [mitochondria]
   MetaNetX MNXR205265

1581. Transport of Guanosine-5'-Diphosphate, EC 2.1.2.10
   GDP [cytosol] ⇌ GDP [Golgi apparatus]
   Rhea 76219; MetaNetX MNXR188105

1582. Secretion of L-Glycerate, EC 1.2.3.5
   (S)-Glycerate [cytosol] → (S)-Glycerate [extracellular]
   Evidence: PMID 9604805
   MetaNetX MNXR100342

1583. transport of trans-hexadec-2-enoyl-CoA
   (2E)-hexadecenoyl-CoA [cytosol] ⇌ (2E)-hexadecenoyl-CoA [peroxisome]
   MetaNetX MNXR188223

1584. transport of (R)-mevalonate (cytosol to peroxisome)
   (R)-mevalonate [cytosol] ⇌ (R)-mevalonate [peroxisome]
   Genes: SLC16A1
   Evidence: PMID 17180682
   MetaNetX MNXR105406

1585. hydroxymethylglutaryl-CoA reversible peroxisomal transport
   HMG-CoA [cytosol] ⇌ HMG-CoA [peroxisome]
   Evidence: PMID 14713247
   MetaNetX MNXR188233

1586. 4-Hydroxyretinoic Acid Transport, Nuclear
   4-hydroxy-all-trans-retinoate [cytosol] ⇌ 4-hydroxy-all-trans-retinoate [nucleus]
   Evidence: PMID 1503811
   MetaNetX MNXR100704

1587. H Transporter, Endoplasmic Reticulum
   H+ [cytosol] ⇌ H+ [endoplasmic reticulum]
   Rhea 34982, 34979

1588. H Transporter, Peroxisome
   H+ [cytosol] ⇌ H+ [peroxisome]
   Rhea 34982, 34979

1589. Hypoxanthine Faciliated Transport from Lysosome
   hypoxanthine [lysosome] ⇌ hypoxanthine [cytosol]
   Genes: SLC29A3
   Evidence: PMID 12838422, 15701636, 2925670
   Rhea 71515; MetaNetX MNXR191963

1590. transport of hypoxanthine (cytosol to extracellular)
   hypoxanthine [cytosol] ⇌ hypoxanthine [extracellular]
   Genes: SLC29A2
   Evidence: PMID 12838422, 168203, 3728675, 8438778, 12006583, 14747464, 16595656, 17187757, 17279066, 6778226, 7479738, 7419607, 1260500
   Rhea 71515; MetaNetX MNXR191963

1591. transport of hypoxanthine (cytosol to peroxisome)
   hypoxanthine [cytosol] → hypoxanthine [peroxisome]
   Genes: PXMP2
   Evidence: PMID 19352492
   Rhea 71515; MetaNetX MNXR191963
   Note: PXMP2 forms a non-selective pore in the peroxisomal membrane; Pxmp2-/- mice keep part of this permeability (PMID:19352492)

1592. Transport of Inosine, Faciliated, Lysosomal
   inosine [lysosome] ⇌ inosine [cytosol]
   Genes: SLC29A3
   Evidence: PMID 12838422, 15701636, 2925670
   Rhea 75375; MetaNetX MNXR188271

1593. transport of adenosine and inosine (cytosol to extracellular), EC 2.3.1.85
   adenosine [cytosol] + inosine [extracellular] ⇌ adenosine [extracellular] + inosine [cytosol]
   Evidence: PMID 1550832, 8438778
   MetaNetX MNXR105392

1594. transport of adenosine (cytosol to extracellular)
   adenosine [extracellular] + Na+ [extracellular] → adenosine [cytosol] + Na+ [cytosol]
   Genes: SLC28A2 or SLC28A1 or SLC28A3
   Evidence: PMID 12856181, 10772724
   Rhea 69927; MetaNetX MNXR95462

1595. transport of adenosine (cytosol to mitochondria)
   adenosine [cytosol] ⇌ adenosine [mitochondria]
   Genes: SLC29A1
   Evidence: PMID 12838422, 12006583, 14747464, 16595656, 17187757, 17279066, 7479738
   Rhea 75343; MetaNetX MNXR190593

1596. transport of adenosine (cytosol to extracellular)
   adenosine [cytosol] ⇌ adenosine [extracellular]
   Genes: SLC29A1 or SLC29A4 or SLC29A2
   Evidence: PMID 12838422, 12006583, 14747464, 16595656, 17187757, 17279066, 7479738
   Rhea 75343; MetaNetX MNXR190593

1597. transport of adenosine (cytosol to extracellular)
   adenosine [extracellular] + 2 Na+ [extracellular] → adenosine [cytosol] + 2 Na+ [cytosol]
   Genes: SLC28A3
   Evidence: PMID 12856181
   Rhea 69911; MetaNetX MNXR95463

1598. transport of adenosine (cytosol to lysosome)
   adenosine [cytosol] ⇌ adenosine [lysosome]
   Genes: SLC29A3
   Rhea 75343; MetaNetX MNXR190593

1599. Adenosine Transport Cnt3
   adenosine [extracellular] + H+ [extracellular] ⇌ adenosine [cytosol] + H+ [cytosol]
   Genes: SLC29A4 or SLC28A3
   Rhea 29990, 29987; MetaNetX MNXR190595

1600. transport of inosine (cytosol to extracellular)
   inosine [cytosol] ⇌ inosine [extracellular]
   Genes: SLC29A1 or SLC29A2
   Evidence: PMID 12838422, 12006583, 14747464, 16595656, 17187757, 17279066, 7479738
   Rhea 75375; MetaNetX MNXR188271

1601. transport of inosine (cytosol to extracellular)
   inosine [extracellular] + Na+ [extracellular] → inosine [cytosol] + Na+ [cytosol]
   Genes: SLC28A2 or SLC28A3
   Evidence: PMID 12856181, 10772724
   Rhea 69931; MetaNetX MNXR100851

1602. transport of inosine (cytosol to mitochondria)
   inosine [cytosol] ⇌ inosine [mitochondria]
   Genes: SLC29A1
   Rhea 75375; MetaNetX MNXR188271

1603. Inosine Transport in via Proton Symport, Reversible
   H+ [extracellular] + inosine [extracellular] ⇌ H+ [cytosol] + inosine [cytosol]
   Genes: SLC28A3
   Rhea 29214, 29211; MetaNetX MNXR188273

1604. transport of inosine (cytosol to extracellular)
   inosine [extracellular] + 2 Na+ [extracellular] → inosine [cytosol] + 2 Na+ [cytosol]
   Genes: SLC28A3
   Evidence: PMID 12856181
   Rhea 69919; MetaNetX MNXR100852

1605. Isopentenyl Diphosphate Transport, Endoplasmatic Reticulum, EC 5.3.3.2
   isopentenyl-pPP [endoplasmic reticulum] ⇌ isopentenyl-pPP [cytosol]
   Evidence: PMID 11111079
   MetaNetX MNXR100876

1606. transport of isopentenyl-pPP (cytosol to peroxisome)
   isopentenyl-pPP [cytosol] ⇌ isopentenyl-pPP [peroxisome]
   Genes: PXMP2
   Evidence: PMID 19352492
   MetaNetX MNXR100876
   Note: PXMP2 forms a non-selective pore in the peroxisomal membrane; Pxmp2-/- mice keep part of this permeability (PMID:19352492)

1607. Lactose Transport from Golgi to Extracellular (Via Vesicle), EC 1.14.13.9
   lactose [Golgi apparatus] → lactose [extracellular]
   MetaNetX MNXR188322

1608. Lysophosphatidylcholine Transport
   2-lysolecithin pool [extracellular] ⇌ 2-lysolecithin pool [cytosol]
   Evidence: PMID 9430701
   MetaNetX MNXR101130

1609. transport of 2-lysolecithin pool (cytosol to endoplasmic reticulum)
   2-lysolecithin pool [cytosol] ⇌ 2-lysolecithin pool [endoplasmic reticulum]

1610. Monoacylglycerol 2 Transport, EC 1.2.1.5
   1-acylglycerol-3P pool [extracellular] ⇌ 1-acylglycerol-3P pool [cytosol]
   Evidence: PMID 10344773
   MetaNetX MNXR101333

1611. Sodium Transport (Uniport)
   Na+ [extracellular] ⇌ Na+ [cytosol]
   Genes: SCN1A or SCN2A or SCN3A or SCN4A or SCN5A or SCN7A or SCN8A or SCN9A or SCN10A or SCN11A or HCN1 or HCN4 or TPCN1 or TPCN2 or NALCN or (SCNN1A and SCNN1B and SCNN1G) or SCNN1D
   Evidence: PMID 10893432, 11024018, 11034615, 12679487, 12748858, 1372904, 15546855, 2490366, 7537337, 7789985, 8063771, 8559252, 8806637, 9341168, 22573384, 26772908
   Rhea 34963; MetaNetX MNXR101804

1612. Sodium/Ammonium Proton Antiporter
   Na+ [cytosol] + NH4+ [extracellular] ⇌ Na+ [extracellular] + NH4+ [cytosol]
   Genes: SLC9A3 or SLC9A1 or SLC9A2
   Evidence: PMID 10444453, 12845533, 2536298, 2581505, 7631746, 8199403, 8595899
   Rhea 76431; MetaNetX MNXR101916

1613. Transport of Ammonium ion via Proton Antiport, EC 2.7.4.6
   H+ [extracellular] + NH4+ [cytosol] ⇌ H+ [cytosol] + NH4+ [extracellular]
   Genes: RHAG or RHBG
   Evidence: PMID 10444453, 11024028, 12920597, 1417776, 14966114, 15284342, 8595899
   MetaNetX MNXR101951

1614. Transport of Ammonium ion, Nuclear
   NH4+ [cytosol] ⇌ NH4+ [nucleus]
   Rhea 28750, 28747; MetaNetX MNXR101950

1615. Transport of Ammonium ion, Peroxisomal, EC 2.7.4.6
   NH4+ [cytosol] ⇌ NH4+ [peroxisome]
   Rhea 28750, 28747; MetaNetX MNXR101950

1616. Fatty Acid Intracellular Transport
   octanoyl-CoA [cytosol] ⇌ octanoyl-CoA [peroxisome]
   MetaNetX MNXR188561

1617. 4-Oxo-Retinoic Acid Transport, Nuclear
   4-oxo-all-trans-retinoate [cytosol] ⇌ 4-oxo-all-trans-retinoate [nucleus]
   Evidence: PMID 1503811
   MetaNetX MNXR102214

1618. 13-Cis-4-Oxo-Retinoic Acid Transport, Nuclear
   4-oxo-13-cis-retinoate [cytosol] ⇌ 4-oxo-13-cis-retinoate [nucleus]
   Evidence: PMID 1503811
   MetaNetX MNXR102215

1619. Oxalate Transport Out of Peroxisome, EC 4.1.1.23
   oxalate [peroxisome] → oxalate [cytosol]
   Genes: PXMP2
   Evidence: PMID 15240345, 19352492
   Rhea 76199; MetaNetX MNXR102238
   Note: PXMP2 forms a non-selective pore in the peroxisomal membrane; Pxmp2-/- mice keep part of this permeability (PMID:19352492)

1620. transport of HMG-CoA (cytosol to mitochondria)
   HMG-CoA [cytosol] ⇌ HMG-CoA [mitochondria]
   MetaNetX MNXR188233

1621. Phosphatidate Scramblase
   phosphatidate-LD-TAG pool [cytosol] ⇌ phosphatidate-LD-TAG pool [endoplasmic reticulum]
   Evidence: PMID 10856717
   MetaNetX MNXR191157

1622. Phosphatidate Scramblase
   phosphatidate-LD-TAG pool [cytosol] ⇌ phosphatidate-LD-TAG pool [Golgi apparatus]
   Evidence: PMID 10856717
   MetaNetX MNXR191157

1623. transport of phosphatidate-LD-TAG pool (cytosol to nucleus)
   phosphatidate-LD-TAG pool [cytosol] ⇌ phosphatidate-LD-TAG pool [nucleus]
   Evidence: PMID 29937227, 32530796
   MetaNetX MNXR191157
   Note: Lipid with no transporter: the outer nuclear membrane is continuous with the ER and joins the inner nuclear membrane at the nuclear pores, so the lipid reaches the nuclear envelope and inner nuclear membrane by lateral diffusion in this continuous membrane (PMID:29937227, PMID:32530796).

1624. Phosphatidylcholine Flippase, EC 7.6.2.1
   ATP [cytosol] + H2O [cytosol] + PC-LD pool [mitochondria] → ADP [cytosol] + H+ [cytosol] + PC-LD pool [cytosol] + Pi [cytosol]
   Genes: ATP10A
   Evidence: PMID 10856717, 11353404
   MetaNetX MNXR102401

1625. transport of PC-LD pool (cytosol to endoplasmic reticulum)
   PC-LD pool [cytosol] ⇌ PC-LD pool [endoplasmic reticulum]
   Genes: PCTP
   MetaNetX MNXR102409

1626. transport of PC-LD pool (cytosol to extracellular)
   ATP [cytosol] + H2O [cytosol] + PC-LD pool [cytosol] → ADP [cytosol] + H+ [cytosol] + PC-LD pool [extracellular] + Pi [cytosol]
   Genes: ABCB4 or ABCA1
   Evidence: PMID 16858612
   MetaNetX MNXR102419

1627. transport of PC-LD pool (cytosol to Golgi apparatus)
   PC-LD pool [cytosol] ⇌ PC-LD pool [Golgi apparatus]

1628. Transport of Phosphatidylcholine
   PC-LD pool [cytosol] → PC-LD pool [extracellular]
   MetaNetX MNXR102406
   Note: https://books.google.se/books/about/Advanced_Nutrition_and_Human_Metabolism.html?id=6CBrPX8oIX8C Sareen S. Gropper, jack L. Smith, James L. Groff (2009) Wadaworth cengage learning, Advanced nutrition and human metabolism, 5th edition, page 142-148.

1629. transport of PC-LD pool (cytosol to nucleus)
   PC-LD pool [cytosol] ⇌ PC-LD pool [nucleus]
   Evidence: PMID 29937227, 32530796
   Note: Lipid with no transporter: the outer nuclear membrane is continuous with the ER and joins the inner nuclear membrane at the nuclear pores, so the lipid reaches the nuclear envelope and inner nuclear membrane by lateral diffusion in this continuous membrane (PMID:29937227, PMID:32530796).

1630. transport of 5beta-cholestan-3alpha,7alpha,12alpha... (cytosol to mitochondria)
   5beta-cholestan-3alpha,7alpha,12alpha-triol [cytosol] ⇌ 5beta-cholestan-3alpha,7alpha,12alpha-triol [mitochondria]
   Evidence: PMID 12543708
   MetaNetX MNXR105242

1631. Fatty Acid Transport via Diffusion, EC 1.14.99.1
   (3S)-phytanic acid [extracellular] ⇌ (3S)-phytanic acid [cytosol]
   MetaNetX MNXR102660

1632. transport of 3alpha,7alpha,12alpha... (cytosol to endoplasmic reticulum), EC 6.2.1.7
   3alpha,7alpha,12alpha-trihydroxy-5beta-cholestanate [cytosol] ⇌ 3alpha,7alpha,12alpha-trihydroxy-5beta-cholestanate [endoplasmic reticulum]
   Genes: SLC27A5 or SLC27A2
   Evidence: PMID 12543708
   MetaNetX MNXR104803

1633. 3alpha,7alpha-Dihydroxy-5beta-cholestanate:CoA ligase (AMP-forming), EC 6.2.1.7
   3alpha,7alpha,12alpha-trihydroxy-5beta-cholestanate [cytosol] ⇌ 3alpha,7alpha,12alpha-trihydroxy-5beta-cholestanate [mitochondria]
   Genes: SLC27A5 or SLC27A2
   Evidence: PMID 12543708

1634. Lipid, Flip-Flop Intracellular Transport, EC 2.3.1.21
   3alpha,7alpha,12alpha-trihydroxy-5beta-cholestanate [mitochondria] ⇌ 3alpha,7alpha,12alpha-trihydroxy-5beta-cholestanate [peroxisome]
   Evidence: PMID 12840657
   MetaNetX MNXR104803

1635. transport of 3alpha,7alpha,12alpha-trihydroxy-5beta... (cytosol to peroxisome)
   3alpha,7alpha,12alpha-trihydroxy-5beta-cholestanate [cytosol] ⇌ 3alpha,7alpha,12alpha-trihydroxy-5beta-cholestanate [peroxisome]
   MetaNetX MNXR104803

1636. Phosphate Transport, Endoplasmic Reticulum
   Pi [endoplasmic reticulum] ⇌ Pi [cytosol]
   Genes: SLC37A4
   Evidence: PMID 11879177
   Rhea 32826, 32823; MetaNetX MNXR146072

1637. transport of 3alpha,7alpha,12alpha-trihydroxy-5beta... (cytosol to peroxisome)
   3alpha,7alpha,12alpha-trihydroxy-5beta-cholestanate [cytosol] + ATP [cytosol] + H2O [cytosol] → 3alpha,7alpha,12alpha-trihydroxy-5beta-cholestanate [peroxisome] + ADP [cytosol] + H+ [cytosol] + Pi [cytosol]
   Genes: ABCD3
   Evidence: PMID 17173541
   MetaNetX MNXR106326

1638. Phosphate Transporter, Peroxisome, EC 2.4.1.198
   Pi [cytosol] ⇌ Pi [peroxisome]
   Genes: PXMP2
   Evidence: PMID 19352492
   Rhea 32826, 32823; MetaNetX MNXR146072
   Note: PXMP2 forms a non-selective pore in the peroxisomal membrane; Pxmp2-/- mice keep part of this permeability (PMID:19352492)

1639. transport of 25(R)THCA-CoA (cytosol to peroxisome), EC 1.14.14.139
   25(R)THCA-CoA [cytosol] ⇌ 25(R)THCA-CoA [peroxisome]
   Genes: CYP8B1
   Evidence: PMID 12543708

1640. transport of 25(R)THCA-CoA (cytosol to endoplasmic reticulum), EC 1.14.14.139
   25(R)THCA-CoA [cytosol] ⇌ 25(R)THCA-CoA [endoplasmic reticulum]
   Genes: CYP8B1
   Evidence: PMID 12543708

1641. Postulated Transport Reaction
   25(R)THCA-CoA [endoplasmic reticulum] + ATP [endoplasmic reticulum] + H2O [endoplasmic reticulum] → 25(R)THCA-CoA [peroxisome] + ADP [endoplasmic reticulum] + H+ [endoplasmic reticulum] + Pi [endoplasmic reticulum]
   Evidence: PMID 12543708, 17034878
   MetaNetX MNXR105424

1642. Transport of Pristanal, Peroxisomal
   2(S)-pristanal [peroxisome] ⇌ 2(S)-pristanal [cytosol]
   MetaNetX MNXR103182

1643. Transport of Pristanic Acid, Peroxisomal, EC 1.13.11.27
   (2S)-pristanic acid [peroxisome] ⇌ (2S)-pristanic acid [cytosol]
   MetaNetX MNXR103185

1644. Transport (ATP-Dependent) into Extracellular Space
   ATP [cytosol] + H2O [cytosol] + (2S)-pristanic acid [cytosol] → ADP [cytosol] + H+ [cytosol] + Pi [cytosol] + (2S)-pristanic acid [extracellular]
   Evidence: PMID 9831619, 5555776, 23104810
   MetaNetX MNXR162325

1645. transport of cholate (cytosol to peroxisome), EC 6.2.1.7
   cholate [peroxisome] → cholate [cytosol]
   Genes: SLC27A5
   Evidence: PMID 12543708
   Rhea 72683

1646. transport of 5beta-cholestane-3alpha,7alpha-diol (cytosol to mitochondria)
   5beta-cholestane-3alpha,7alpha-diol [cytosol] ⇌ 5beta-cholestane-3alpha,7alpha-diol [mitochondria]
   Evidence: PMID 12543708

1647. Pyridoxamine 5'-Phosphate Transport via Diffusion, Mitochondrial
   pyridoxamine-phosphate [cytosol] ⇌ pyridoxamine-phosphate [mitochondria]
   Evidence: PMID 6263901, 7174673
   MetaNetX MNXR103356

1648. Pyridoxal 5'-Phosphate Transport via Diffusion, Mitochondrial
   pyridoxal-phosphate [cytosol] ⇌ pyridoxal-phosphate [mitochondria]
   Evidence: PMID 6263901, 7174673
   MetaNetX MNXR103359

1649. 13-Cis-Retinoic Acid Transport, Nuclear, EC 2.4.2.2
   13-cis-retinoate [cytosol] ⇌ 13-cis-retinoate [nucleus]
   Evidence: PMID 1503811
   MetaNetX MNXR103427

1650. transport of 3alpha,7alpha-dihydroxy-5beta-cholestanate (cytosol to mitochondria), EC 2.3.1.176, 2.3.1.16
   3alpha,7alpha-dihydroxy-5beta-cholestanate [cytosol] ⇌ 3alpha,7alpha-dihydroxy-5beta-cholestanate [mitochondria]
   Genes: ACAA1 or HADHB or MYO5B or ACAA2
   Evidence: PMID 12543708

1651. Lipid, Flip-Flop Intracellular Transport, EC 4.1.1.34
   3alpha,7alpha-dihydroxy-5beta-cholestanate [mitochondria] ⇌ 3alpha,7alpha-dihydroxy-5beta-cholestanate [peroxisome]
   Evidence: PMID 12840657
   MetaNetX MNXR97377

1652. transport of 3alpha,7alpha-dihydroxy-5beta-cholestanate (cytosol to endoplasmic reticulum)
   3alpha,7alpha-dihydroxy-5beta-cholestanate [cytosol] ⇌ 3alpha,7alpha-dihydroxy-5beta-cholestanate [endoplasmic reticulum]
   Evidence: PMID 12543708
   MetaNetX MNXR97377

1653. transport of 3alpha,7alpha-dihydroxy-5beta-cholestanate (cytosol to peroxisome)
   3alpha,7alpha-dihydroxy-5beta-cholestanate [cytosol] + ATP [cytosol] + H2O [cytosol] → 3alpha,7alpha-dihydroxy-5beta-cholestanate [peroxisome] + ADP [cytosol] + H+ [cytosol] + Pi [cytosol]
   Genes: ABCD3
   Evidence: PMID 17173541
   MetaNetX MNXR204572

1654. Fatty Acid Retinol Efflux
   retinyl-ester [cytosol] → retinyl-ester [extracellular]
   Evidence: PMID 1503811
   MetaNetX MNXR103996

1655. transport of 25(R)DHCA-CoA (cytosol to peroxisome)
   25(R)DHCA-CoA [cytosol] ⇌ 25(R)DHCA-CoA [peroxisome]
   Evidence: PMID 12543708

1656. transport of 25(R)DHCA-CoA (endoplasmic reticulum to peroxisome)
   25(R)DHCA-CoA [endoplasmic reticulum] + 2 ATP [endoplasmic reticulum] + 2 H2O [endoplasmic reticulum] → 25(R)DHCA-CoA [peroxisome] + 2 ADP [endoplasmic reticulum] + 2 H+ [endoplasmic reticulum] + 2 Pi [endoplasmic reticulum]
   Evidence: PMID 12543708, 17034878
   MetaNetX MNXR105423

1657. Fatty Acid Retinol Efflux (9-Cis)
   fatty acid 9-cis-retinol [cytosol] → fatty acid 9-cis-retinol [extracellular]
   Evidence: PMID 1503811
   MetaNetX MNXR103997

1658. Ser/Thr Transport (from Golgi to Lysosome)
   Protein-Linked Serine Or Threonine Residue (O-Glycosylation Site) [Golgi apparatus] ⇌ Protein-Linked Serine Or Threonine Residue (O-Glycosylation Site) [lysosome]
   Evidence: PMID 10811962, 11161786
   MetaNetX MNXR104656

1659. transport of chenodeoxycholoyl-CoA (cytosol to peroxisome)
   chenodeoxycholoyl-CoA [cytosol] ⇌ chenodeoxycholoyl-CoA [peroxisome]
   Evidence: PMID 10884298, 6469982
   MetaNetX MNXR105425

1660. transport of chenodeoxycholoyl-CoA (cytosol to endoplasmic reticulum)
   chenodeoxycholoyl-CoA [cytosol] ⇌ chenodeoxycholoyl-CoA [endoplasmic reticulum]
   Evidence: PMID 10884298, 6469982
   MetaNetX MNXR105425

1661. Bile Acid Intracellular Transport, EC 4.2.1.17
   taurochenodeoxycholate [extracellular] ⇌ taurochenodeoxycholate [cytosol]
   Rhea 71855; MetaNetX MNXR104750

1662. Bile Acid Intracellular Transport
   taurochenodeoxycholate [peroxisome] ⇌ taurochenodeoxycholate [cytosol]
   Rhea 71855; MetaNetX MNXR104750

1663. transport of 5beta-cholestan-3alpha,7alpha,12alpha,24... (cytosol to mitochondria)
   5beta-cholestan-3alpha,7alpha,12alpha,24(S)-tetrol [cytosol] → 5beta-cholestan-3alpha,7alpha,12alpha,24(S)-tetrol [mitochondria]
   Evidence: PMID 12543708

1664. transport of 5beta-cholestan-3alpha,7alpha,24(S)-triol (cytosol to mitochondria)
   5beta-cholestan-3alpha,7alpha,24(S)-triol [cytosol] → 5beta-cholestan-3alpha,7alpha,24(S)-triol [mitochondria]
   Evidence: PMID 12543708

1665. transport of tetraHCA (cytosol to mitochondria)
   tetraHCA [mitochondria] → tetraHCA [cytosol]
   Evidence: PMID 12543708

1666. transport of 3,7,24THCA (cytosol to mitochondria)
   3,7,24THCA [mitochondria] → 3,7,24THCA [cytosol]
   Evidence: PMID 12543708

1667. transport of 25(R)TetraHCA-CoA (cytosol to peroxisome)
   25(R)TetraHCA-CoA [cytosol] → 25(R)TetraHCA-CoA [peroxisome]
   Evidence: PMID 12543708

1668. transport of 3,7,24THCA-CoA (cytosol to peroxisome)
   3,7,24THCA-CoA [cytosol] → 3,7,24THCA-CoA [peroxisome]
   Evidence: PMID 12543708

1669. transport of 27-hydroxycholesterol (cytosol to mitochondria)
   26-hydroxycholesterol [cytosol] ⇌ 26-hydroxycholesterol [mitochondria]
   MetaNetX MNXR207080

1670. 27 Hydroxy Cholesterol Transport
   26-hydroxycholesterol [endoplasmic reticulum] ⇌ 26-hydroxycholesterol [mitochondria]
   MetaNetX MNXR189020

1671. transport of 5beta-cholestane-3alpha,7alpha,12alpha,2... (cytosol to mitochondria)
   5beta-cholestane-3alpha,7alpha,12alpha,26-tetrol [cytosol] ⇌ 5beta-cholestane-3alpha,7alpha,12alpha,26-tetrol [mitochondria]
   Evidence: PMID 12543708

1672. transport of 5beta-cholestane-3alpha,7alpha,26-triol (cytosol to mitochondria)
   5beta-cholestane-3alpha,7alpha,26-triol [cytosol] → 5beta-cholestane-3alpha,7alpha,26-triol [mitochondria]
   Evidence: PMID 12543708
   MetaNetX MNXR105426

1673. Thiamine Triphosphate Transport in via Anion Antiport
   3 H2O [extracellular] + thiamin-PPP [cytosol] → 3 H2O [cytosol] + thiamin-PPP [extracellular]
   Genes: SLC19A1
   Evidence: PMID 10542220, 14770311

1674. Fatty Acid Intracellular Transport
   (5Z,8Z,11Z,14Z,17Z)-eicosapentaenoyl-CoA [cytosol] ⇌ (5Z,8Z,11Z,14Z,17Z)-eicosapentaenoyl-CoA [peroxisome]
   MetaNetX MNXR104902

1675. transport of 5beta-cholestan-3alpha,7alpha,1... (cytosol to endoplasmic reticulum)
   5beta-cholestan-3alpha,7alpha,12alpha-triol [cytosol] ⇌ 5beta-cholestan-3alpha,7alpha,12alpha-triol [endoplasmic reticulum]
   MetaNetX MNXR105242

1676. Lipid, Flip-Flop Intracellular Transport
   5beta-cholestane-3alpha,7alpha-diol [cytosol] ⇌ 5beta-cholestane-3alpha,7alpha-diol [endoplasmic reticulum]
   Evidence: PMID 12840657
   MetaNetX MNXR105233

1677. Lipid, Flip-Flop Intracellular Transport
   7alpha,12alpha-dihydroxycholest-4-en-3-one [mitochondria] ⇌ 7alpha,12alpha-dihydroxycholest-4-en-3-one [endoplasmic reticulum]
   Evidence: PMID 12840657
   MetaNetX MNXR105235

1678. transport of 7alpha,12alpha-dihydroxycholest-4-en-3-one (cytosol to endoplasmic reticulum)
   7alpha,12alpha-dihydroxycholest-4-en-3-one [endoplasmic reticulum] + ATP [endoplasmic reticulum] + H2O [endoplasmic reticulum] → 7alpha,12alpha-dihydroxycholest-4-en-3-one [cytosol] + ADP [endoplasmic reticulum] + H+ [endoplasmic reticulum] + Pi [endoplasmic reticulum]
   Evidence: PMID 12543708
   MetaNetX MNXR105428

1679. transport of 7alpha,12alpha-dihydroxycholest-4-en-3-one (cytosol to endoplasmic reticulum)
   7alpha,12alpha-dihydroxycholest-4-en-3-one [cytosol] ⇌ 7alpha,12alpha-dihydroxycholest-4-en-3-one [endoplasmic reticulum]
   Evidence: PMID 12543708
   MetaNetX MNXR105235

1680. Transport of 7Alpha, 12Alpha-Dihydroxycholest-4-En-3-One, Active Transport
   7alpha,12alpha-dihydroxycholest-4-en-3-one [cytosol] + ATP [cytosol] + H2O [cytosol] → 7alpha,12alpha-dihydroxycholest-4-en-3-one [extracellular] + ADP [cytosol] + H+ [cytosol] + Pi [cytosol]
   Genes: ABCB11 or ABCC3 or ABCC11
   Evidence: PMID 19498215
   MetaNetX MNXR105428

1681. Cholesterol Ester Transporter
   cholesterol-ester pool [extracellular] ⇌ cholesterol-ester pool [cytosol]
   Evidence: PMID 12840657
   MetaNetX MNXR105236

1682. Cholesterol Ester Transporter
   Cholesterol Ester [extracellular] ⇌ Cholesterol Ester [cytosol]
   Evidence: PMID 12840657
   MetaNetX MNXR105238

1683. 24 Trihydroxy Cholesterol Transport, EC 6.2.1.7
   cholest-5-ene-3beta,7alpha,24(S)-triol [endoplasmic reticulum] ⇌ cholest-5-ene-3beta,7alpha,24(S)-triol [cytosol]
   MetaNetX MNXR105239

1684. 24 Trihydroxy Cholesterol Transport, EC 6.2.1.7
   cholest-5-ene-3beta,7alpha,24(S)-triol [cytosol] ⇌ cholest-5-ene-3beta,7alpha,24(S)-triol [extracellular]
   MetaNetX MNXR105239

1685. 25 Trihydroxy Cholesterol Transport, EC 6.2.1.7
   cholest-5-ene-3beta,7alpha,25-triol [endoplasmic reticulum] ⇌ cholest-5-ene-3beta,7alpha,25-triol [cytosol]
   MetaNetX MNXR105240

1686. 25 Trihydroxy Cholesterol Transport, EC 6.2.1.7
   cholest-5-ene-3beta,7alpha,25-triol [cytosol] ⇌ cholest-5-ene-3beta,7alpha,25-triol [extracellular]
   MetaNetX MNXR105240

1687. transport of chenodiol (cytosol to endoplasmic reticulum)
   chenodiol [cytosol] ⇌ chenodiol [endoplasmic reticulum]
   Evidence: PMID 15975683
   Rhea 75051; MetaNetX MNXR105415

1688. transport of taurocholate (cytosol to extracellular)
   Na+ [extracellular] + taurocholate [extracellular] → Na+ [cytosol] + taurocholate [cytosol]
   Genes: SLC10A1
   Evidence: PMID 6469982
   MetaNetX MNXR163352

1689. 27 Trihydroxy Cholesterol Transport
   cholest-5-ene-3beta,7alpha,27-triol [endoplasmic reticulum] ⇌ cholest-5-ene-3beta,7alpha,27-triol [cytosol]
   MetaNetX MNXR105241

1690. 27 Trihydroxy Cholesterol Transport
   cholest-5-ene-3beta,7alpha,27-triol [cytosol] ⇌ cholest-5-ene-3beta,7alpha,27-triol [extracellular]
   MetaNetX MNXR105241

1691. transport of cholesterol-STAR (cytosol to mitochondria)
   cholesterol-STAR [cytosol] ⇌ cholesterol-STAR [mitochondria]

1692. transport of isocaproic-aldehyde (cytosol to mitochondria)
   isocaproic-aldehyde [mitochondria] → isocaproic-aldehyde [cytosol]

1693. 4-Methylpentanal Transport, Endoplasmatic Reticulum
   isocaproic-aldehyde [cytosol] ⇌ isocaproic-aldehyde [endoplasmic reticulum]
   Evidence: PMID 8428987
   MetaNetX MNXR95036

1694. transport of isocaproic-aldehyde (cytosol to extracellular)
   isocaproic-aldehyde [cytosol] ⇌ isocaproic-aldehyde [extracellular]
   MetaNetX MNXR95036

1695. transport of pregnenolone (cytosol to mitochondria)
   pregnenolone [cytosol] ⇌ pregnenolone [mitochondria]
   MetaNetX MNXR103167

1696. transport of pregnenolone (cytosol to endoplasmic reticulum)
   pregnenolone [cytosol] ⇌ pregnenolone [endoplasmic reticulum]
   MetaNetX MNXR103167

1697. transport of 11-deoxycortisol (cytosol to mitochondria)
   11-deoxycortisol [cytosol] → 11-deoxycortisol [mitochondria]
   Evidence: PMID 15583024

1698. transport of cortisol (cytosol to mitochondria)
   cortisol [cytosol] ⇌ cortisol [mitochondria]

1699. transport of cortisol (cytosol to endoplasmic reticulum)
   cortisol [cytosol] ⇌ cortisol [endoplasmic reticulum]
   MetaNetX MNXR96917

1700. transport of 11-deoxycorticosterone (cytosol to mitochondria)
   11-deoxycorticosterone [cytosol] → 11-deoxycorticosterone [mitochondria]
   Evidence: PMID 15583024

1701. transport of aldosterone (cytosol to mitochondria)
   aldosterone [mitochondria] → aldosterone [cytosol]
   MetaNetX MNXR95763

1702. transport of aldosterone (cytosol to extracellular)
   aldosterone [cytosol] ⇌ aldosterone [extracellular]
   MetaNetX MNXR95763

1703. transport of estrone (cytosol to endoplasmic reticulum)
   estrone [cytosol] ⇌ estrone [endoplasmic reticulum]
   MetaNetX MNXR97963

1704. transport of estrone (cytosol to lysosome)
   estrone [cytosol] ⇌ estrone [lysosome]
   MetaNetX MNXR97963

1705. transport of estrone-2,3-quinone (cytosol to mitochondria)
   estrone-2,3-quinone [cytosol] ⇌ estrone-2,3-quinone [mitochondria]

1706. transport of estrone-2,3-quinone (cytosol to endoplasmic reticulum)
   estrone-2,3-quinone [cytosol] ⇌ estrone-2,3-quinone [endoplasmic reticulum]

1707. transport of estrone-2,3-quinone (cytosol to peroxisome)
   estrone-2,3-quinone [cytosol] ⇌ estrone-2,3-quinone [peroxisome]

1708. transport of estrone-3,4-quinone (cytosol to mitochondria)
   estrone-3,4-quinone [cytosol] ⇌ estrone-3,4-quinone [mitochondria]
   MetaNetX MNXR205338

1709. transport of estrone-3,4-quinone (cytosol to endoplasmic reticulum)
   estrone-3,4-quinone [cytosol] ⇌ estrone-3,4-quinone [endoplasmic reticulum]
   MetaNetX MNXR205338

1710. transport of estrone-3,4-quinone (cytosol to peroxisome)
   estrone-3,4-quinone [cytosol] ⇌ estrone-3,4-quinone [peroxisome]
   MetaNetX MNXR205338

1711. transport of 4-hydroxy-17beta-estradiol (cytosol to lysosome)
   4-hydroxy-17beta-estradiol [cytosol] ⇌ 4-hydroxy-17beta-estradiol [lysosome]
   MetaNetX MNXR100610

1712. transport of 17beta-estradiol-3,4-semiquinone (cytosol to lysosome)
   17beta-estradiol-3,4-semiquinone [cytosol] ⇌ 17beta-estradiol-3,4-semiquinone [lysosome]
   MetaNetX MNXR158473

1713. transport of 17beta-estradiol-3,4-quinone (cytosol to endoplasmic reticulum)
   17beta-estradiol-3,4-quinone [cytosol] ⇌ 17beta-estradiol-3,4-quinone [endoplasmic reticulum]
   MetaNetX MNXR205339

1714. transport of 17beta-estradiol-3,4-quinone (cytosol to peroxisome)
   17beta-estradiol-3,4-quinone [cytosol] ⇌ 17beta-estradiol-3,4-quinone [peroxisome]
   MetaNetX MNXR205339

1715. transport of 17beta-estradiol-3,4-quinone (cytosol to mitochondria)
   17beta-estradiol-3,4-quinone [cytosol] + H+ [inner mitochondria] → 17beta-estradiol-3,4-quinone [mitochondria] + H+ [mitochondria]

1716. transport of 17beta-estradiol-2,3-semiquinone (cytosol to lysosome)
   17beta-estradiol-2,3-semiquinone [cytosol] ⇌ 17beta-estradiol-2,3-semiquinone [lysosome]

1717. transport of 17beta-estradiol-2,3-quinone (cytosol to endoplasmic reticulum)
   17beta-estradiol-2,3-quinone [cytosol] ⇌ 17beta-estradiol-2,3-quinone [endoplasmic reticulum]
   MetaNetX MNXR205341

1718. transport of 17beta-estradiol-2,3-quinone (cytosol to peroxisome)
   17beta-estradiol-2,3-quinone [cytosol] ⇌ 17beta-estradiol-2,3-quinone [peroxisome]
   MetaNetX MNXR205341

1719. transport of 17beta-estradiol-2,3-quinone (cytosol to mitochondria)
   17beta-estradiol-2,3-quinone [cytosol] ⇌ 17beta-estradiol-2,3-quinone [mitochondria]
   MetaNetX MNXR205341

1720. transport of acetone (mitochondria to cytosol)
   acetone [mitochondria] ⇌ acetone [cytosol]
   MetaNetX MNXR142914

1721. transport of acetone (cytosol to extracellular)
   acetone [extracellular] ⇌ acetone [cytosol]
   MetaNetX MNXR95230

1722. Transport Reaction
   arachidonate [lysosome] → arachidonate [endoplasmic reticulum]
   Evidence: PMID 11023036, 12739169, 12856180, 12883891, 1554704, 18021224, 4553030, 793184, 8725559, 8781017
   Rhea 71395; MetaNetX MNXR95918

1723. Transport Reaction
   palmitate [lysosome] → palmitate [endoplasmic reticulum]
   Evidence: PMID 11023036, 12739169, 12856180, 12883891, 1554704, 18021224, 4553030, 793184, 8725559, 8781017
   Rhea 45256; MetaNetX MNXR99101

1724. transport of stearidonic acid (lysosome to endoplasmic reticulum)
   stearidonic acid [lysosome] → stearidonic acid [endoplasmic reticulum]
   Genes: SLC27A5
   Evidence: PMID 11023036, 12739169, 12856180, 12883891, 1554704, 18021224, 4553030, 793184, 8725559, 8781017
   MetaNetX MNXR104604

1725. Vesicular Transport
   linoleate [lysosome] → linoleate [endoplasmic reticulum]
   Evidence: PMID 11023036, 12739169, 12856180, 12883891, 1554704, 18021224, 4553030, 793184, 8725559, 8781017
   Rhea 45264; MetaNetX MNXR101107

1726. Postulated Transport Reaction
   lanosterol [endoplasmic reticulum] → lanosterol [peroxisome]
   Evidence: PMID 11023036, 12739169, 12856180, 12883891, 1554704, 18021224, 4553030, 793184, 8725559, 8781017
   MetaNetX MNXR101014

1727. Postulated Transport Reaction
   choloyl-CoA [endoplasmic reticulum] ⇌ choloyl-CoA [cytosol]
   Evidence: PMID 10884298, 6469982
   MetaNetX MNXR105412

1728. Postulated Transport Reaction
   3alpha,7alpha-dihydroxy-5beta-cholest-24-enoyl-CoA [mitochondria] ⇌ 3alpha,7alpha-dihydroxy-5beta-cholest-24-enoyl-CoA [cytosol]
   Evidence: PMID 10884298, 6469982

1729. Vesicular Transport, EC 3.1.1.13
   gamma-linolenate [lysosome] → gamma-linolenate [endoplasmic reticulum]
   Evidence: PMID 11023036, 12739169, 12856180, 12883891, 1554704, 18021224, 4553030, 793184, 8725559, 8781017
   MetaNetX MNXR101114

1730. Vesicular Transport, EC 3.1.1.13
   oleate [lysosome] → oleate [endoplasmic reticulum]
   Evidence: PMID 11023036, 12739169, 12856180, 12883891, 1554704, 18021224, 4553030, 793184, 8725559, 8781017
   Rhea 33655; MetaNetX MNXR192006

1731. Vesicular Transport, EC 3.1.1.13
   palmitolate [lysosome] → palmitolate [endoplasmic reticulum]
   Evidence: PMID 11023036, 12739169, 12856180, 12883891, 1554704, 18021224, 4553030, 793184, 8725559, 8781017
   MetaNetX MNXR99102

1732. Vesicular Transport
   linolenate [lysosome] → linolenate [endoplasmic reticulum]
   Evidence: PMID 11023036, 12739169, 12856180, 12883891, 1554704, 18021224, 4553030, 793184, 8725559, 8781017
   MetaNetX MNXR101110

1733. Vesicular Transport
   dihomo-gamma-linolenate [lysosome] → dihomo-gamma-linolenate [endoplasmic reticulum]
   Evidence: PMID 11023036, 12739169, 12856180, 12883891, 1554704, 18021224, 4553030, 793184, 8725559, 8781017
   MetaNetX MNXR97504

1734. transport of formaldehyde (cytosol to extracellular)
   formaldehyde [extracellular] ⇌ formaldehyde [cytosol]
   MetaNetX MNXR99238

1735. transport of formaldehyde (cytosol to peroxisome)
   formaldehyde [cytosol] ⇌ formaldehyde [peroxisome]
   MetaNetX MNXR99238

1736. transport of formaldehyde (cytosol to lysosome)
   formaldehyde [cytosol] ⇌ formaldehyde [lysosome]
   MetaNetX MNXR99238

Subsystem: Transport reactions